One subsystem of 1950931.0 (lanl/friendlyNets), a genome-scale metabolic model of Clostridiales bacterium UBA738: 5 reactions and 3 genes.
The model file names no subsystems; reactions are grouped by the subsystem or pathway that their identifiers have in BiGG, VMH, KEGG or MetaCyc, so a group may be only a fragment of its pathway.

- D-Ribose + ATP -> ADP + H+ + ribose-5-phosphate in the cytosol. ATP:D-ribose 5-phosphotransferase (EC 2.7.1.15), encoded by MCX7951557.1.
- ribose-5-phosphate <-> D-Ribulose5-phosphate in the cytosol. D-ribose-5-phosphate aldose-ketose-isomerase (EC 5.3.1.6), encoded by MCX7951447.1.
- ATP + ribose-5-phosphate -> AMP + H+ + PRPP in the cytosol. ATP:D-ribose-5-phosphate diphosphotransferase (EC 2.7.6.1), no gene assigned.
- Sedoheptulose7-phosphate + Glyceraldehyde3-phosphate <-> D-fructose-6-phosphate + D-Erythrose4-phosphate in the cytosol. sedoheptulose-7-phosphate:D-glyceraldehyde-3-phosphate glyceronetransferase (EC 2.2.1.2), encoded by MCX7951588.1.
- deoxyribose-5-phosphate + ADP + H+ <-> Thyminose + ATP in the cytosol. Deoxyribokinase (EC 2.7.1.15), encoded by MCX7951557.1.

Genes: MCX7951447.1, MCX7951557.1, MCX7951588.1

Subsystem: Pentose phosphate pathway